A KEGG organism pathway
Organism: Alteromonas sp. RW2A1 (Prokaryotes > Bacteria > other Gammaproteobacteria > Alteromonas)
Derived from the reference map by orthology, which does not show that the pathway is active here.

## Reaction sequence 1
(1) Sulfate <=> Adenylyl sulfate. ATP + Sulfate <=> Diphosphate + Adenylyl sulfate (R00529, EC 2.7.7.4). Catalysed by sulfate adenylyltransferase subunit 1: BM528_08490; sulfate adenylyltransferase subunit 2: BM528_08475.
(2) Adenylyl sulfate => 3'-Phosphoadenylyl sulfate. ATP + Adenylyl sulfate <=> ADP + 3'-Phosphoadenylyl sulfate (R00509, EC 2.7.1.25). Catalysed by adenylylsulfate kinase: BM528_08480.
(3) 3'-Phosphoadenylyl sulfate => Sulfite. Thioredoxin + 3'-Phosphoadenylyl sulfate <=> Thioredoxin disulfide + Sulfite + Adenosine 3',5'-bisphosphate (R02021, EC 1.8.4.8). Catalysed by phosphoadenosine phosphosulfate reductase: BM528_15145.
(4) Sulfite <=> Hydrogen sulfide. Hydrogen sulfide + 3 NADP+ + 3 H2O <=> Sulfite + 3 NADPH + 3 H+ (R00858, EC 1.8.1.2). Catalysed by sulfite reductase (NADPH) flavoprotein alpha-component: BM528_15155; sulfite reductase (NADPH) hemoprotein beta-component: BM528_15150.

## Reaction sequence 2
(1) L-Serine => O-Acetyl-L-serine. L-Serine + Acetyl-CoA <=> O-Acetyl-L-serine + CoA (R00586, EC 2.3.1.30). Catalysed by serine O-acetyltransferase: BM528_00940, BM528_12760.
(2) O-Acetyl-L-serine + Hydrogen sulfide => L-Cysteine. O-Acetyl-L-serine + Hydrogen sulfide <=> L-Cysteine + Acetate (R00897, EC 2.5.1.47). Catalysed by cysteine synthase: BM528_05600, BM528_08780.

## Reaction sequence 3 (genes listed for only part of it)
(1) S,S-Dimethyl-beta-propiothetin => 3-(Methylthio)propanoate. Reaction R10333. No gene is listed for this step.
(2) 3-(Methylthio)propanoate => 3-(Methylthio)propanoyl-CoA. ATP + 3-(Methylthio)propanoate + CoA <=> AMP + Diphosphate + 3-(Methylthio)propanoyl-CoA (R10820, EC 6.2.1.44). Catalysed by 3-(methylthio)propionyl---CoA ligase: BM528_03595.
(3) 3-(Methylthio)propanoyl-CoA => 3-(Methylthio)acryloyl-CoA. 3-(Methylthio)propanoyl-CoA + Acceptor <=> 3-(Methylthio)acryloyl-CoA + Reduced acceptor (R11130, EC 1.3.99.41). Catalysed by 3-(methylsulfanyl)propanoyl-CoA dehydrogenase: BM528_03205, BM528_10765.
(4) 3-(Methylthio)acryloyl-CoA => Methanethiol + Acetaldehyde. Reaction R10936. No gene is listed for this step.

## Further reactions
3'-Phosphoadenylyl sulfate => Adenylyl sulfate. 3'-Phosphoadenylyl sulfate + H2O <=> Adenylyl sulfate + Orthophosphate (R00508, EC 3.1.3.7). Catalysed by 3'(2'), 5'-bisphosphate nucleotidase: BM528_08485, BM528_17480.
Hydrogen sulfide => Polysulfide. n Hydrogen sulfide + n Quinone <=> Polysulfide + n Hydroquinone (R10152, EC 1.8.5.4). Catalysed by sulfide:quinone oxidoreductase: BM528_14880.
Thiosulfate => Sulfite. Thiosulfate + Cyanide ion <=> Sulfite + Thiocyanate (R01931, EC 2.8.1.1). Catalysed by thiosulfate/3-mercaptopyruvate sulfurtransferase: BM528_05195; thiosulfate sulfurtransferase: BM528_00350.
L-Homoserine => O-Succinyl-L-homoserine. Succinyl-CoA + L-Homoserine <=> CoA + O-Succinyl-L-homoserine (R01777, EC 2.3.1.46). Catalysed by homoserine O-acetyltransferase/O-succinyltransferase: BM528_07500; homoserine O-succinyltransferase/O-acetyltransferase: BM528_09635.

This pathway is Sulfur metabolism - Alteromonas sp. RW2A1.
KEGG pathway altr00920
Class: Metabolism > Energy metabolism

## Modules complete in this genome
Cysteine biosynthesis, serine => cysteine (M00021)
Assimilatory sulfate reduction, sulfate => H2S (M00176)
